Reactions with no subsystem in Ruminococcaceae bacterium D5 (metagenomic species pangenome msp_1444) (part 2 of 2)
Subsystem of Gut microbiome atlas model msp_1444, a genome-scale metabolic model of Ruminococcaceae bacterium D5 (metagenomic species pangenome msp_1444). It holds 258 reactions.

120. isotetradecanoyl-1-acylglycerol-3-phosphate O-acyltransferase (rxn10216), EC 2.3.1.51
   fa1coa + 1-isotetradecanoyl-sn-glycerol 3-phosphate → CoA + 1,2-diisotetradecanoyl-sn-glycerol 3-phosphate  (cytosol)

121. FACOAL150(anteiso) (rxn05248), EC 6.2.1.3
   ATP + CoA + H+ + fa4 → PPi + AMP + fa4coa  (cytosol)

122. anteisopentadecanoyl-1-acylglycerol-3-phosphate O-acyltransferase (rxn10218), EC 2.3.1.51
   fa4coa + 1-anteisopentadecanoyl-sn-glycerol 3-phosphate → CoA + 1,2-dianteisopentadecanoyl-sn-glycerol 3-phosphate  (cytosol)

123. FACOAL150(ISO) (rxn05249), EC 6.2.1.3
   ATP + CoA + H+ + fa3 → PPi + AMP + fa3coa  (cytosol)

124. isopentadecanoyl-1-acylglycerol-3-phosphate O-acyltransferase (rxn10217), EC 2.3.1.51
   fa3coa + 1-isopentadecanoyl-sn-glycerol 3-phosphate → CoA + 1,2-diisopentadecanoyl-sn-glycerol 3-phosphate  (cytosol)

125. FACOAL160(ISO) (rxn05250), EC 6.2.1.3
   ATP + CoA + H+ + fa6 → PPi + AMP + fa6coa  (cytosol)

126. isohexadecanoyl-1-acylglycerol-3-phosphate O-acyltransferase (rxn10219), EC 2.3.1.51
   fa6coa + 1-isohexadecanoyl-sn-glycerol 3-phosphate → CoA + 1,2-diisohexadecanoyl-sn-glycerol 3-phosphate  (cytosol)

127. FACOAL170(anteiso) (rxn05251), EC 6.2.1.3
   ATP + CoA + H+ + fa12 → PPi + AMP + fa12coa  (cytosol)

128. anteisoheptadecanoyl-1-acylglycerol-3-phosphate O-acyltransferase (rxn10215), EC 2.3.1.51
   fa12coa + 1-anteisoheptadecanoyl-sn-glycerol 3-phosphate → CoA + 1,2-dianteisoheptadecanoyl-sn-glycerol 3-phosphate  (cytosol)

129. FACOAL170(ISO) (rxn05252), EC 6.2.1.3
   ATP + CoA + H+ + fa11 → PPi + AMP + fa11coa  (cytosol)

130. isoheptadecanoyl-1-acylglycerol-3-phosphate O-acyltransferase (rxn10214), EC 2.3.1.51
   fa11coa + 1-isoheptadecanoyl-sn-glycerol 3-phosphate → CoA + 1,2-diisoheptadecanoyl-sn-glycerol 3-phosphate  (cytosol)

131. cysteine synthase (Thiosulfate) (rxn05733), EC 4.2.99.8, 2.5.1.47, 2.5.1.49
   H2S2O3 + O-Acetyl-L-serine + trdrd → Acetate + Sulfite + L-Cysteine + trdox  (cytosol)

132. Chloride:hydrogen-peroxide oxidoreductase (rxn05762), EC 1.11.1.10
   H2O2 + 2 Cl- + 2 RH ⇌ 2 H2O + 2 RCl  (cytosol)

133. chloride:hydrogen-peroxide oxidoreductase (rxn13963), EC 1.11.1.10
   H2O2 + Cl- + RH ⇌ 2 H2O + RCl  (cytosol)

134. rxn05778, EC 1.4.1.1, 1.4.1.2, 1.4.1.3, 1.4.1.4, 1.4.1.5, 1.4.1.7, 1.4.1.8, 1.4.1.9, 1.4.1.10, 1.4.1.12, 1.4.1.15, 1.4.1.19, 1.4.1.20
   NADH + NH3 + 2-Oxo acid → H2O + NAD + alpha-Amino acid  (cytosol)

135. rxn05779, EC 1.4.1.1, 1.4.1.2, 1.4.1.3, 1.4.1.4, 1.4.1.5, 1.4.1.7, 1.4.1.8, 1.4.1.9, 1.4.1.10, 1.4.1.12, 1.4.1.15, 1.4.1.19, 1.4.1.20
   NADPH + NH3 + 2-Oxo acid → H2O + NADP + alpha-Amino acid  (cytosol)

136. Secondary_alcohol:NAD+ oxidoreductase (rxn05872), EC 1.1.1.1
   NADH + H+ + Ketone → NAD + Secondary alcohol  (cytosol)

137. primary_alcohol:NADP+ oxidoreductase (rxn05873), EC 1.1.1.2, 1.1.1.71
   NADPH + H+ + RCHO → NADP + 1-Alcohol  (cytosol)

138. Orthophosphoric-monoester phosphohydrolase (alkaline optimum) (rxn05874), EC 3.1.3.1, 3.1.3.2
   H2O + Phosphate monoester → Phosphate + Alcohol + H+  (cytosol)

139. Dethiobiotin:sulfur sulfurtransferase (rxn05927), EC 2.8.1.6
   2 S-Adenosyl-L-methionine + S + Dethiobiotin → 2 L-Methionine + BIOT + 2 5'-Deoxyadenosine  (cytosol)

140. acyl-[acyl-carrier-protein]:NAD+ oxidoreductase (rxn05994), EC 1.3.1.9
   NADH + H+ + trans-2,3-Dehydroacyl-[acyl-carrier protein] → NAD + Acyl-[acyl-carrier protein]  (cytosol)

141. NADH:ubiquinone oxidoreductase (rxn06108), EC 1.6.5.3
   NADH + H+ + Q → NAD + QH2  (cytosol)

142. Hydorogen-peroxide:hydrogen-peroxide oxidoreductase (rxn06212), EC 1.11.1.6
   2 O2 + 2 3-Hydroxyanthranilate → 2 H2O2 + 2 H+ + Cinnavalininate  (cytosol)

143. rxn06285, EC 2.1.1.72
   S-Adenosyl-L-methionine + DNA adenine → S-Adenosyl-homocysteine + H+ + DNA 6-methylaminopurine  (cytosol)

144. uroporphyrinogen methyltransferase (rxn09557), EC 2.1.1.107
   2 S-Adenosyl-L-methionine + UroporphyrinogenIII ⇌ 2 S-Adenosyl-homocysteine + 4 H+ + Sirohydrochlorin  (cytosol)

145. S-adenosyl-L-methionine:dTDP-3-amino-3,4,6-trideoxy-D-glucoseN-methyltransferase (dTDP-D-desosamine-forming) (rxn14328), EC 2.1.1.-
   2 S-Adenosyl-L-methionine + dTDP-3-amino-3,4,6-trideoxy-D-glucose ⇌ 2 S-Adenosyl-homocysteine + dTDP-alpha-D-desosamine  (cytosol)

146. sirohydrochlorin ferrochelatase (rxn12221)
   Fe2+ + Sirohydrochlorin ⇌ 2 H+ + Siroheme  (cytosol)

147. S-Adenosyl-L-methionine:DNA-cytosine N-methyltransferase (rxn06293), EC 2.1.1.113
   S-Adenosyl-L-methionine + DNA cytosine → S-Adenosyl-homocysteine + H+ + DNA N4-methylcytosine  (cytosol)

148. tRNA-guanine:queuine tRNA-ribosyltransferase (rxn06485), EC 2.4.2.29
   Base Q + tRNA guanine → H+ + Guanine + tRNA queuine  (cytosol)

149. Monoamide of a dicarboxylic acid amidohydrolase (rxn06489), EC 3.5.1.3
   H2O + Monoamide of a dicarboxylic acid → NH3 + Dicarboxylate  (cytosol)

150. (S)-2-haloacid halidohydrolase (rxn06500), EC 3.8.1.2, 3.8.1.10
   H2O + (S)-2-Haloacid ⇌ 2 H+ + Halide + (R)-2-Hydroxyacid  (cytosol)

151. Monocarboxylic acid amide amidohydrolase (rxn06522), EC 3.5.1.4
   H2O + Monocarboxylic acid amide → NH3 + Carboxylic acid  (cytosol)

152. S-(2-Hydroxyacyl)glutathione hydrolase (rxn06584), EC 3.1.2.6
   H2O + S-(2-Hydroxyacyl)glutathione → GSH + 2-Hydroxy carboxylate  (cytosol)

153. arsenate reductase (rxn08171), EC 1.20.4.1
   2 GSH + 2 H+ + Arsenate ⇌ H2O + Oxidized glutathione + Arsenite  (cytosol)

154. Aminoacyl-tRNA aminoacylhydrolase (rxn06624), EC 3.1.1.29
   H2O + N-Substituted aminoacyl-tRNA → H+ + tRNA + N-Substituted amino acid  (cytosol)

155. 2'-Deoxyribonucleoside triphosphate:oxydized-thioredoxin (rxn06648), EC 1.17.4.2
   Ribonucleoside triphosphate + trdrd → H2O + 2'-Deoxyribonucleoside triphosphate + trdox  (cytosol)

156. rxn06889, EC 1.1.1.1
   cis-3-Chloro-2-propene-1-ol → 2 H+ + cis-3-Chloroallyl aldehyde  (cytosol)

157. Formyl-L-methionyl peptide amidohydrolase (rxn06947), EC 3.5.1.88
   H2O + Formyl-L-methionyl peptide ⇌ Formate + H+ + Methionyl peptide  (cytosol)

158. rubredoxin:superoxide oxidoreductase (rxn06958), EC 1.15.1.2
   2 H+ + O2- + Reduced rubredoxin ⇌ H2O2 + Oxidized rubredoxin  (cytosol)

159. rxn07056, EC 3.5.1.1, 3.5.1.2, 3.5.1.3, 3.5.1.4, 3.5.1.5, 3.5.1.6, 3.5.1.12, 3.5.1.19, 3.5.1.20, 3.5.1.29, 3.5.1.30, 3.5.1.35, 3.5.1.38, 3.5.1.42, 3.5.1.43, 3.5.1.44
   H2O + Amide → NH3 + Carboxylic acid  (cytosol)

160. rxn07059, EC 3.5.3.5, 3.5.3.6, 3.5.3.9, 3.5.3.12, 3.5.3.13
   NH3 + Amide → H2O + H+ + Amidines  (cytosol)

161. NADH:quinone oxidoreductase (rxn07251), EC 1.6.5.2
   NADH + H+ + Chinone → NAD + Quinol  (cytosol)

162. rxn07846, EC 4.6.1.-
   2 GTP ⇌ 2 PPi + cdiGMP  (cytosol)

163. 3-oxoacyl-[acyl-carrier-protein] reductase (n-C12:1) (rxn07987), EC 1.1.1.100
   NADPH + H+ + 3-oxo-cis-dodec-5-enoyl-[acyl-carrier protein] → NADP + (R)-3-hydroxy-cis-dodec-5-enoyl-[acyl-carrier protein]  (cytosol)

164. 3-oxoacyl-[acyl-carrier-protein] reductase (n-C14:1) (rxn07989), EC 1.1.1.100
   NADPH + H+ + 3-oxo-cis-myristol-7-eoyl-[acyl-carrier protein] → NADP + (R)-3-hydroxy-cis-myristol-7-eoyl-[acyl-carrier protein]  (cytosol)

165. 3-oxoacyl-[acyl-carrier-protein] reductase (n-C16:1) (rxn07991), EC 1.1.1.100
   NADPH + H+ + 3-oxo-cis-palm-9-eoyl-[acyl-carrier protein] → NADP + (R)-3-hydroxy-cis-palm-9-eoyl-[acyl-carrier protein]  (cytosol)

166. 3-oxoacyl-[acyl-carrier-protein] reductase (n-C18:0) (rxn07992), EC 1.1.1.100
   NADPH + H+ + 3-Oxooctadecanoyl-[acyl-carrier protein] → NADP + R-3-Hydroxyoctadecanoyl-acyl-carrierprotein-  (cytosol)

167. 3-oxoacyl-[acyl-carrier-protein] reductase (n-C18:1) (rxn07993), EC 1.1.1.100
   NADPH + H+ + 3-oxo-cis-vacc-11-enoyl-[acyl-carrier protein] → NADP + (R)-3-hydroxy-cis-vacc-11-enoyl-[acyl-carrier protein]  (cytosol)

168. 3-oxoacyl-[acyl-carrier-protein] reductase (n-C4:0) (rxn07994), EC 1.1.1.100
   NADPH + H+ + Acetoacetyl-ACP → NADP + (R)-3-Hydroxyacyl-[acyl-carrier protein]  (cytosol)

169. 1-tetradecanoyl-sn-glycerol 3-phosphate O-acyltransferase (n-C12:0) (rxn08083), EC 2.3.1.51
   Dodecanoyl-ACP + 1-dodecanoyl-sn-glycerol 3-phosphate → ACP + 1,2-didodecanoyl-sn-glycerol 3-phosphate  (cytosol)

170. 1-tetradec-7-enoyl-sn-glycerol 3-phosphate O-acyltransferase (n-C14:1) (rxn08085), EC 2.3.1.51
   Tetradecenoyl-ACP + 1-tetradec-7-enoyl-sn-glycerol 3-phosphate ⇌ ACP + 1,2-ditetradec-7-enoyl-sn-glycerol 3-phosphate  (cytosol)

171. 1-octadec-7-enoyl-sn-glycerol 3-phosphate O-acyltransferase (n-C18:1) (rxn08089), EC 2.3.1.51
   Octadecenoyl-ACP + 1-octadec-11-enoyl-sn-glycerol 3-phosphate ⇌ ACP + 1,2-dioctadec-11-enoyl-sn-glycerol 3-phosphate  (cytosol)

172. 1-tetradecanoyl-sn-glycerol 3-phosphate O-acyltransferase (n-C14:0) (rxn08084), EC 2.3.1.51
   Myristoyl-ACP + 1-tetradecanoyl-sn-glycerol 3-phosphate → ACP + 1,2-ditetradecanoyl-sn-glycerol 3-phosphate  (cytosol)

173. 1-hexadecanoyl-sn-glycerol 3-phosphate O-acyltransferase (n-C16:0) (rxn08086), EC 2.3.1.51
   Palmitoyl-ACP + 1-hexadecanoyl-sn-glycerol 3-phosphate → ACP + 1,2-dihexadecanoyl-sn-glycerol 3-phosphate  (cytosol)

174. Amylomaltase (maltohexaose) (rxn08129), EC 2.4.1.25
   Maltose + Maltohexaose ⇌ D-Glucose + Maltoheptaose  (cytosol)

175. Glucokinase (rxn09502), EC 2.7.1.2
   ATP + D-Glucose → ADP + beta-D-Glucose 6-phosphate  (cytosol)

176. Biotin synthase (rxn08180), EC 2.8.1.6
   S-Adenosyl-L-methionine + S + Dethiobiotin → L-Methionine + H+ + BIOT + 5'-Deoxyadenosine  (cytosol)

177. diacylglycerol kinase (n-C12:0) (rxn08294), EC 2.7.1.107
   ATP + 1,2-Diacyl-sn-glycerol didodecanoyl → ADP + 1,2-didodecanoyl-sn-glycerol 3-phosphate  (cytosol)

178. diacylglycerol kinase (n-C14:0) (rxn08295), EC 2.7.1.107
   ATP + 1,2-Diacyl-sn-glycerol ditetradecanoyl → ADP + 1,2-ditetradecanoyl-sn-glycerol 3-phosphate  (cytosol)

179. diacylglycerol kinase (n-C14:1) (rxn08296), EC 2.7.1.107
   ATP + 1,2-Diacyl-sn-glycerol ditetradec-7-enoyl → ADP + 1,2-ditetradec-7-enoyl-sn-glycerol 3-phosphate  (cytosol)

180. diacylglycerol kinase (n-C16:0) (rxn08297), EC 2.7.1.107
   ATP + 1,2-Diacyl-sn-glycerol dihexadecanoyl → ADP + 1,2-dihexadecanoyl-sn-glycerol 3-phosphate  (cytosol)

181. diacylglycerol kinase (n-C16:1) (rxn08298), EC 2.7.1.107
   ATP + 1,2-Diacyl-sn-glycerol dihexadec-9-enoyl → ADP + 1,2-dihexadec-9-enoyl-sn-glycerol 3-phosphate  (cytosol)

182. diacylglycerol kinase (n-C18:0) (rxn08299), EC 2.7.1.107
   ATP + 1,2-Diacyl-sn-glycerol dioctadecanoyl → ADP + 1,2-dioctadecanoyl-sn-glycerol 3-phosphate  (cytosol)

183. diacylglycerol kinase (n-C18:1) (rxn08300), EC 2.7.1.107
   ATP + 1,2-Diacyl-sn-glycerol dioctadec-11-enoyl → ADP + 1,2-dioctadec-11-enoyl-sn-glycerol 3-phosphate  (cytosol)

184. enoyl-[acyl-carrier-protein] reductase (NADH) (n-C12:1) (rxn08386), EC 1.3.1.9
   NADH + H+ + trans-3-cis-5-dodecenoyl-[acyl-carrier protein] → NAD + cis-dodec-5-enoyl-[acyl-carrier protein]  (cytosol)

185. enoyl-[acyl-carrier-protein] reductase (NADH) (n-C14:1) (rxn08390), EC 1.3.1.9
   NADH + H+ + trans-3-cis-7-myristoleoyl-[acyl-carrier protein] → NAD + Tetradecenoyl-ACP  (cytosol)

186. enoyl-[acyl-carrier-protein] reductase (NADH) (n-C16:1) (rxn08394), EC 1.3.1.9
   NADH + H+ + trans-3-cis-9-palmitoleoyl-[acyl-carrier protein] → NAD + Hexadecenoyl-ACP  (cytosol)

187. 1-hexadec-7-enoyl-sn-glycerol 3-phosphate O-acyltransferase (n-C16:1) (rxn08087), EC 2.3.1.51
   Hexadecenoyl-ACP + 1-hexadec-9-enoyl-sn-glycerol 3-phosphate → ACP + 1,2-dihexadec-9-enoyl-sn-glycerol 3-phosphate  (cytosol)

188. enoyl-[acyl-carrier-protein] reductase (NADH) (n-C18:0) (rxn08396), EC 1.3.1.9
   NADH + H+ + trans-octadec-2-enoyl-[acyl-carrier protein] → NAD + Octadecanoyl-ACP  (cytosol)

189. 1-octadecanoyl-sn-glycerol 3-phosphate O-acyltransferase (n-C18:0) (rxn08088), EC 2.3.1.51
   Octadecanoyl-ACP + 1-octadecanoyl-sn-glycerol 3-phosphate → ACP + 1,2-dioctadecanoyl-sn-glycerol 3-phosphate  (cytosol)

190. enoyl-[acyl-carrier-protein] reductase (NADH) (n-C18:1) (rxn08398), EC 1.3.1.9
   NADH + H+ + trans-3-cis-11-vacceoyl-[acyl-carrier protein] → NAD + Octadecenoyl-ACP  (cytosol)

191. fatty-acid-CoA ligase (decanoate transport via vectoral Co-A coupling) (rxn08448), EC 6.2.1.3
   ATP + CoA + H+ + Decanoate → PPi + AMP + Decanoyl-CoA  (cytosol)

192. fatty-acid-CoA ligase (dodecanoate transport via vectoral Co-A coupling) (rxn08449), EC 6.2.1.3
   ATP + CoA + H+ + ddca → PPi + AMP + Lauroyl-CoA  (cytosol)

193. fatty-acid-CoA ligase (tetradecenoate transport via vectoral Co-A coupling) (rxn08451), EC 6.2.1.3
   ATP + CoA + H+ + tetradecenoate → PPi + AMP + Tetradecenoyl-CoA  (cytosol)

194. fatty-acid-CoA ligase (hexadecenoate transport via vectoral Co-A coupling) (rxn08453), EC 6.2.1.3
   ATP + CoA + H+ + hexadecenoate → PPi + AMP + Hexadecenoyl-CoA  (cytosol)

195. fatty-acid-CoA ligase (octadecanoate transport via vectoral Co-A coupling) (rxn08454), EC 6.2.1.3
   ATP + CoA + H+ + ocdca → PPi + AMP + strcoa  (cytosol)

196. stearoyl-1-acylglycerol-3-phosphate O-acyltransferase (rxn10213), EC 2.3.1.51
   strcoa + 1-octadecanoyl-sn-glycerol 3-phosphate → CoA + 1,2-dioctadecanoyl-sn-glycerol 3-phosphate  (cytosol)

197. fatty-acid-CoA ligase (octadecenoate transport via vectoral Co-A coupling) (rxn08455), EC 6.2.1.3
   ATP + CoA + H+ + octadecenoate → PPi + AMP + Octadecenoyl-CoA  (cytosol)

198. fatty-acid-CoA ligase (hexanoate transport via vectoral Co-A coupling) (rxn08456), EC 6.2.1.3
   ATP + CoA + H+ + Hexanoate → PPi + AMP + Hexanoyl-CoA  (cytosol)

199. fatty-acid-CoA ligase (octanoate transport via vectoral Co-A coupling) (rxn08457), EC 6.2.1.3
   ATP + CoA + H+ + octanoate → PPi + AMP + Octanoyl-CoA  (cytosol)

200. murein L,D-carboxypeptidase (murein5px4p) (periplasm) (rxn08926), EC 3.4.17.13
   H2O + two disacharide linked murein units, pentapeptide crosslinked tetrapeptide (A2pm->D-ala) (middle of chain) ⇌ Ala-Ala + two disacharide linked murein units, tripeptide crosslinked tetrapeptide (A2pm->D-ala) (middle of chain)  (cytosol)

201. murein L,D-carboxypeptidase (murein5p5p) (periplasm) (rxn08928), EC 3.4.17.13
   H2O + two linked disacharide pentapeptide murein units (uncrosslinked, middle of chain) ⇌ Ala-Ala + two linked disacharide pentapeptide and tripeptide murein units (uncrosslinked, middle of chain)  (cytosol)

202. polyphosphate kinase (rxn09176), EC 2.7.4.1
   ATP + Phosphate + H+ ⇌ ADP + PPi  (cytosol)

203. L-sorbitol dehydrogenase (L-sorbose-producing) (rxn09395), EC 1.1.1.14
   NADH + H+ + L-Sorbose → NAD + D-Gulitol  (cytosol)

204. 1,4-alpha-glucan branching enzyme (rxn09399), EC 2.4.1.18
   Amylose ⇌ Glycogen  (cytosol)

205. cpd00155 phosphorylase (rxn05740), EC 2.4.1.1
   Phosphate + H+ + Glycogen ⇌ Glucose-1-phosphate + glycogen(n-1)  (cytosol)

206. glycogen phosphorylase (rxn10363), EC 2.4.1.1
   Phosphate + H+ + branching glycogen ⇌ Glucose-1-phosphate + glycogen(n-1)branch  (cytosol)

207. glycogen synthase (ADPGlc) (rxn08615), EC 2.4.1.21
   ADPglucose + glycogen(n-1) ⇌ ADP + Glycogen  (cytosol)

208. 1,4-alpha-glucan branching enzyme (glycogen -> bglycogen) (rxn08605), EC 2.4.1.18
   Glycogen ⇌ branching glycogen  (cytosol)

209. glutamate-5-semialdehyde dehydrogenase (rxn09412), EC 1.2.1.41
   NADH + L-Glutamyl 5-phosphate ⇌ NAD + Phosphate + L-Glutamate5-semialdehyde  (cytosol)

210. fatty-acid--CoA ligase (n-C26:0), peroxisomal (rxn09445), EC 6.2.1.3
   ATP + CoA + H+ + hexacosanoate → PPi + AMP + Hexacosanoyl-CoA  (cytosol)

211. fatty-acid--CoA ligase (n-C24:0), peroxisomal (rxn09446), EC 6.2.1.3
   ATP + CoA + H+ + tetracosanoate → PPi + AMP + Lignoceroyl-CoA  (cytosol)

212. fatty-acid--CoA ligase (octadecynoate) (rxn09447), EC 6.2.1.3
   ATP + CoA + H+ + octadecynoate → PPi + AMP + Octadecynoyl-CoA  (cytosol)

213. biotin synthase (rxn09531), EC 2.8.1.6
   S + Dethiobiotin → 2 H+ + BIOT  (cytosol)

214. 4-amino-5-hydroxymethyl-2-methylpyrimidine synthetase (rxn09633)
   AIR → Phosphate + Glycolaldehyde + Toxopyrimidine  (cytosol)

215. dihydroxy-acid dehydratase (2,3-dihydroxy-3-methylpentanoate) (rxn09889), EC 4.2.1.9
   2,3-Dihydroxy-3-methylvalerate → H2O + (R)-2-Oxo-3-methylpentanoate  (cytosol)

216. alpha-amylase (rxn09952), EC 3.2.1.1
   Starch ⇌ Dextrin  (cytosol)

217. fatty-acid--CoA ligase (Iso-C16:1) (rxn10019), EC 6.2.1.3
   ATP + CoA + Fatty acid (Iso-C16:1) → PPi + AMP + Iso-C16:1 CoA  (cytosol)

218. fatty-acid--CoA ligase (anteiso-C17:1) (rxn10020), EC 6.2.1.3
   ATP + CoA + Fatty acid (Anteiso-C17:1) → PPi + AMP + Anteiso-C17:1 CoA  (cytosol)

219. fatty-acid--CoA ligase (Iso-C17:1) (rxn10021), EC 6.2.1.3
   ATP + CoA + Fatty acid (Iso-C17:1) → PPi + AMP + Iso-C17:1 CoA  (cytosol)

220. NAD kinase (dTTP) (rxn10060), EC 2.7.1.23
   NAD + TTP → NADP + dTDP  (cytosol)

221. CDP-glycerol:poly(glycerophosphate) glycerophosphotransferase (rxn10192), EC 2.7.8.12
   45 CDPglycerol + N-Acetyl-beta-D-mannosaminyl-1,4-N-acetyl-D- glucosaminyldiphosphoundecaprenol → 45 CMP + Prenol-45n teichoic acid  (cytosol)

222. palmitoyl-1-acylglycerol-3-phosphate O-acyltransferase (rxn10211), EC 2.3.1.51
   Palmitoyl-CoA + 1-hexadecanoyl-sn-glycerol 3-phosphate → CoA + 1,2-dihexadecanoyl-sn-glycerol 3-phosphate  (cytosol)

223. myristoyl-1-acylglycerol-3-phosphate O-acyltransferase (rxn10212), EC 2.3.1.51
   Myristoyl-CoA + 1-tetradecanoyl-sn-glycerol 3-phosphate → CoA + 1,2-ditetradecanoyl-sn-glycerol 3-phosphate  (cytosol)

224. isoheptadecanoyl-Diacylglycerol kinase (rxn10253), EC 2.7.1.107
   ATP + 1,2-Diisoheptadecanoyl-sn-glycerol → ADP + 1,2-diisoheptadecanoyl-sn-glycerol 3-phosphate  (cytosol)

225. anteisoheptadecanoyl-Diacylglycerol kinase (rxn10254), EC 2.7.1.107
   ATP + 1,2-Dianteisoheptadecanoyl-sn-glycerol → ADP + 1,2-dianteisoheptadecanoyl-sn-glycerol 3-phosphate  (cytosol)

226. isotetradecanoyl-Diacylglycerol kinase (rxn10255), EC 2.7.1.107
   ATP + 1,2-Diisotetradecanoyl-sn-glycerol → ADP + 1,2-diisotetradecanoyl-sn-glycerol 3-phosphate  (cytosol)

227. isopentadecanoyl-Diacylglycerol kinase (rxn10256), EC 2.7.1.107
   ATP + 1,2-Diisopentadecanoyl-sn-glycerol → ADP + 1,2-diisopentadecanoyl-sn-glycerol 3-phosphate  (cytosol)

228. anteisopentadecanoyl-Diacylglycerol kinase (rxn10257), EC 2.7.1.107
   ATP + 1,2-Dianteisopentadecanoyl-sn-glycerol → ADP + 1,2-dianteisopentadecanoyl-sn-glycerol 3-phosphate  (cytosol)

229. isohexadecanoyl-Diacylglycerol kinase (rxn10258), EC 2.7.1.107
   ATP + 1,2-Diisohexadecanoyl-sn-glycerol → ADP + 1,2-diisohexadecanoyl-sn-glycerol 3-phosphate  (cytosol)

230. palmitoyl-lipoteichoic acid synthesis (n=24), linked, unsubstituted (rxn10289), EC 2.7.8.12
   24 CDPglycerol + Diglucosyl-1,2 dipalmitoylglycerol → 24 CMP + Palmitoyllipoteichoic acid (n=24), linked, unsubstituted  (cytosol)

231. myristoyl-lipoteichoic acid synthesis (n=24), linked, unsubstituted (rxn10290), EC 2.7.8.12
   24 CDPglycerol + Diglucosyl-1,2 dimyristoylglycerol → 24 CMP + Myristoyllipoteichoic acid (n=24), linked, unsubstituted  (cytosol)

232. stearoyl-lipoteichoic acid synthesis (n=24), linked, unsubstituted (rxn10291), EC 2.7.8.12
   24 CDPglycerol + Diglucosyl-1,2 distearoylglycerol → 24 CMP + Stearoyllipoteichoic acid (n=24), linked, unsubstituted  (cytosol)

233. isoheptadecanoyl-lipoteichoic acid synthesis (n=24), linked, unsubstituted (rxn10292), EC 2.7.8.12
   24 CDPglycerol + Diglucosyl-1,2 diisoheptadecanoylglycerol → 24 CMP + Isoheptadecanoyllipoteichoic acid (n=24), linked, unsubstituted  (cytosol)

234. anteisoheptadecanoyl-lipoteichoic acid synthesis (n=24), linked, unsubstituted (rxn10293), EC 2.7.8.12
   24 CDPglycerol + Diglucosyl-1,2 dianteisoheptadecanoylglycerol → 24 CMP + Anteisoheptadecanoyllipoteichoic acid (n=24), linked, unsubstituted  (cytosol)

235. isotetradecanoyl-lipoteichoic acid synthesis (n=24), linked, unsubstituted (rxn10294), EC 2.7.8.12
   24 CDPglycerol + Diglucosyl-1,2 diisotetradecanoylglycerol → 24 CMP + Isotetradecanoyllipoteichoic acid (n=24), linked, unsubstituted  (cytosol)

236. isopentadecanoyl-lipoteichoic acid synthesis (n=24), linked, unsubstituted (rxn10295), EC 2.7.8.12
   24 CDPglycerol + Diglucosyl-1,2 diisopentadecanoylglycerol → 24 CMP + Isopentadecanoyllipoteichoic acid (n=24), linked, unsubstituted  (cytosol)

237. anteisopentadecanoyl-lipoteichoic acid synthesis (n=24), linked, unsubstituted (rxn10296), EC 2.7.8.12
   24 CDPglycerol + Diglucosyl-1,2 dianteisopentadecanoylglycerol → 24 CMP + Anteisopentadecanoyllipoteichoic acid (n=24), linked, unsubstituted  (cytosol)

238. isohexadecanoyl-lipoteichoic acid synthesis (n=24), linked, unsubstituted (rxn10297), EC 2.7.8.12
   24 CDPglycerol + Diglucosyl-1,2 diisohexadecanoylglycerol → 24 CMP + Isohexadecanoyllipoteichoic acid (n=24), linked, unsubstituted  (cytosol)

239. fatty-acid--CoA ligase (Iso-C14:0) (rxn10404), EC 6.2.1.3
   ATP + CoA + H+ + fa1 → PPi + AMP + Iso-C14:0 CoA  (cytosol)

240. fatty-acid--CoA ligase (anteiso-C15:0) (rxn10405), EC 6.2.1.3
   ATP + CoA + H+ + fa4 → PPi + AMP + Anteiso-C15:0 CoA  (cytosol)

241. fatty-acid--CoA ligase (Iso-C15:0) (rxn10406), EC 6.2.1.3
   ATP + CoA + H+ + fa3 → PPi + AMP + Iso-C15:0 CoA  (cytosol)

242. fatty-acid--CoA ligase (Iso-C16:0) (rxn10407), EC 6.2.1.3
   ATP + CoA + H+ + fa6 → PPi + AMP + Iso-C16:0 CoA  (cytosol)

243. fatty-acid--CoA ligase (anteiso-C17:0) (rxn10408), EC 6.2.1.3
   ATP + CoA + H+ + fa12 → PPi + AMP + Anteiso-C17:0 CoA  (cytosol)

244. fatty-acid--CoA ligase (Iso-C17:0) (rxn10409), EC 6.2.1.3
   ATP + CoA + H+ + fa11 → PPi + AMP + Iso-C17:0 CoA  (cytosol)

245. S-Adenosyl-L-methionine:tRNA (guanine-N1-)-methyltransferase (rxn11548), EC 2.1.1.31
   S-Adenosyl-L-methionine + tRNA guanine → S-Adenosyl-homocysteine + H+ + tRNA containing N1-methylguanine  (cytosol)

246. rxn11599, EC 3.5.2.6
   H2O + Penicillin G → H+ + Benzylpenicilloic acid  (cytosol)

247. 4-(phosphonooxy)threonine:NAD oxidoreductase (rxn11663), EC 1.1.1.262
   NAD + 4-(Phosphonooxy)-threonine ⇌ NADH + CO2 + 3-Amino-2-oxopropyl phosphate  (cytosol)

248. ferrochelatase (rxn12218)
   Fe2+ + Protoporphyrin ⇌ Heme + 2 H+  (cytosol)

249. adenine phosphoribosyltransferase (rxn12778), EC 2.4.2.7
   PPi + AICAR ⇌ PRPP + C04051  (cytosol)

250. 3-Hydroxybutyryl-CoA-hydratase (rxn13420)
   H2O + Crotonyl-CoA ⇌ 3-Hydroxybutyryl-CoA  (cytosol)

251. 3-Hydroxybutyryl-CoA-reductase (rxn13421)
   NAD + 3-Hydroxybutyryl-CoA ⇌ NADH + H+ + Acetoacetyl-CoA  (cytosol)

252. ferredoxin-NADP reductase (rxn13705), EC 1.18.1.2
   NADP + H+ + ferrodoxin (reduced form 4:2) ⇌ NADPH + ferrodoxin (oxidized form 4:2)  (cytosol)

253. Spermidine dehydrogenase (rxn13906)
   4-Aminobutanal + 1,3-Propanediamine + FADH2 → H2O + FAD + Spermidine  (cytosol)

254. Peptidoglycan subunit synthesis (rxn13936)
   2 Undecaprenyl-diphospho-N-acetylmuramoyl--N-acetylglucosamine-L-ala-D-glu-meso-2-6-diaminopimeloyl-D-ala-D-ala → 2 H+ + 2 Bactoprenyl diphosphate + two linked disacharide pentapeptide murein units (uncrosslinked, middle of chain)  (cytosol)

255. rxn90002, EC 2.7.2.3
   H+ + 3-Phosphoglycerate + dGTP ⇌ 1,3-Bisphospho-D-glycerate + dGDP  (cytosol)

256. Hydorogen-peroxide:hydrogen-peroxide oxidoreductase (rxn00427), EC 1.11.1.6, 1.11.1.7
   H2O2 + Methanol → 2 H2O + Formaldehyde  (cytosol)

257. S-Adenosyl-L-methionine:protein-L-glutamate O-methyltransferase (rxn06195), EC 2.1.1.80
   S-Adenosyl-L-methionine + Protein glutamate → S-Adenosyl-homocysteine + Protein glutamate methyl ester  (cytosol)

258. Protein-L-glutamate-O4-methyl-ester acylhydrolase (rxn06196), EC 3.1.1.61
   H2O + Protein glutamate methyl ester ⇌ H+ + Methanol + Protein glutamate  (cytosol)